SRR9219868.asm1 (Gibbons-Lab/2021_microbiome_course_data): ATP-driven transport
Organism: an organism or community that the file does not name
13 reactions and 17 genes.
The model file names no subsystems; reactions are grouped by the subsystem or pathway that their identifiers have in BiGG, VMH, KEGG or MetaCyc, so a group may be only a fragment of its pathway.

- L-Arginine [extracellular space] + ATP [cytosol] + H2O [cytosol] → ADP [cytosol] + L-Arginine [cytosol] + H+ [cytosol] + Phosphate [cytosol]. L-arginine transport via ABC system (EC 3.6.3.21), encoded by k141_139_73 or k141_213_177 or k141_86_218 or k141_86_219 or (k141_139_72 and k141_139_73) or (k141_139_71 and k141_139_73 and k141_86_219). Rhea 29879, 29880; MetaNetX MNXR95952.
- L-Asparagine [extracellular space] + ATP [cytosol] + H2O [cytosol] → ADP [cytosol] + L-Asparagine [cytosol] + H+ [cytosol] + Phosphate [cytosol]. L-asparagine transport via ABC system, encoded by k141_139_73 or k141_213_177 or k141_86_218 or k141_86_219. MetaNetX MNXR96065.
- ATP [cytosol] + Glycine [extracellular space] + H2O [cytosol] → ADP [cytosol] + Glycine [cytosol] + H+ [cytosol] + Phosphate [cytosol]. Glycine transport via ABC system, encoded by k141_139_73 or k141_213_177 or k141_86_218 or k141_86_219. MetaNetX MNXR100367.
- ATP [cytosol] + H2O [cytosol] + L-Lysine [extracellular space] → ADP [cytosol] + H+ [cytosol] + L-Lysine [cytosol] + Phosphate [cytosol]. L-lysine transport via ABC system (EC 3.6.3.21), encoded by k141_139_73 or k141_213_177 or k141_86_218 or k141_86_219. Rhea 29887, 29888; MetaNetX MNXR101265.
- ATP [cytosol] + H2O [cytosol] + Sodium [extracellular space] → ADP [cytosol] + H+ [cytosol] + Sodium [cytosol] + Phosphate [cytosol]. NAabc, encoded by k141_139_87.
- ATP [cytosol] + H2O [cytosol] + Nitrate [extracellular space] → ADP [cytosol] + H+ [cytosol] + Nitrate [cytosol] + Phosphate [cytosol]. NO3abc, encoded by k141_149_21 or k141_213_177.
- ATP [cytosol] + H2O [cytosol] + L-Phenylalanine [extracellular space] → ADP [cytosol] + H+ [cytosol] + L-Phenylalanine [cytosol] + Phosphate [cytosol]. PHEabc, encoded by k141_139_73 or k141_213_177 or k141_86_218 or k141_86_219.
- ATP [cytosol] + H2O [cytosol] + Phosphonate [extracellular space] → ADP [cytosol] + H+ [cytosol] + Phosphate [cytosol] + Phosphonate [cytosol]. PPATabc, encoded by k141_47_103 or k141_47_104.
- ATP [cytosol] + H2O [cytosol] + Raffinose [extracellular space] → ADP [cytosol] + H+ [cytosol] + Phosphate [cytosol] + Raffinose [cytosol]. Raffinose transport via ABC system (import), encoded by k141_235_10 and k141_235_8 and k141_235_9. MetaNetX MNXR103417.
- ATP [cytosol] + H2O [cytosol] + L-Serine [extracellular space] → ADP [cytosol] + H+ [cytosol] + Phosphate [cytosol] + L-Serine [cytosol]. L-serine transport via ABC system, encoded by k141_139_73 or k141_213_177 or k141_86_218 or k141_86_219. MetaNetX MNXR104351.
- ATP [cytosol] + H2O [cytosol] + L-Threonine [extracellular space] → ADP [cytosol] + H+ [cytosol] + Phosphate [cytosol] + L-Threonine [cytosol]. L-threonine transport via ABC system, encoded by k141_139_73 or k141_213_177 or k141_86_218 or k141_86_219 or (k141_195_113 and k141_195_114 and k141_195_115 and k141_195_116). MetaNetX MNXR104849.
- ATP [cytosol] + H2O [cytosol] + L-Tryptophan [extracellular space] → ADP [cytosol] + H+ [cytosol] + Phosphate [cytosol] + L-Tryptophan [cytosol]. TRPabc, encoded by k141_139_73 or k141_213_177 or k141_86_218 or k141_86_219.
- ATP [cytosol] + H2O [cytosol] + L-Tyrosine [extracellular space] → ADP [cytosol] + H+ [cytosol] + Phosphate [cytosol] + L-Tyrosine [cytosol]. TYRabc, encoded by k141_139_73 or k141_213_177 or k141_86_218 or k141_86_219.